Path2Models BMID000000141062: Peptidoglycan biosynthesis
Organism: Klebsiella pneumoniae subsp. pneumoniae (strain HS11286)
14 reactions and 11 genes.
The model assigns no subsystems; reactions are grouped by the KEGG pathway of their KEGG reaction, so a group may be only a fragment of its pathway. Arrows are two-way because the pipeline did not curate directions.

1. UDP-N-acetylmuramoyl-L-alanyl-D-glutamyl-meso-2,6-diaminoheptanedioate:D-alanyl-D-alanine ligase(ADP-forming) (MNXR5251_i), EC 6.3.2.10, 6.3.2.15
   H(+) + UDP-N-acetylmuramoyl-L-alanyl-D-glutamyl-6-carboxy-L-lysyl-D-alanyl-D-alanine + ADP + phosphate <=> UDP-N-acetylmuramoyl-L-alanyl-D-gamma-glutamyl-meso-2,6-diaminoheptanedioate(4-) + ATP + D-alanyl-D-alanine  (intracellular)
   Genes: KPHS_08060

2. D-alanine:D-alanine ligase (ADP-forming) (MNXR614_i), EC 6.3.2.4
   H(+) + D-alanyl-D-alanine + ADP + phosphate <=> 2 D-alanine zwitterion + ATP  (intracellular)
   Genes: KPHS_08130 or KPHS_10610

3. UDP-N-acetylmuramoyl-L-alanyl-D-glutamyl-L-lysine:alanyl-D-alanine ligase (ADP-forming) (MNXR56012_i), EC 6.3.2.10
   H(+) + ADP + UDP-N-acetyl-alpha-D-muramoyl-L-alanyl-gamma-D-glutamyl-L-lysyl-D-alanyl-D-alanine + phosphate <=> ATP + D-alanyl-D-alanine + UDP-N-acetylmuramoyl-L-alanyl-D-gamma-glutamyl-L-lysine(3-)  (intracellular)
   Genes: KPHS_08060

4. UDP-N-acetylmuramoyl-L-alanyl-D-glutamate:(L)-meso-2,6-diaminoheptanedioate gamma-ligase (ADP-forming) (MNXR5186_i), EC 6.3.2.13
   H(+) + UDP-N-acetylmuramoyl-L-alanyl-D-gamma-glutamyl-meso-2,6-diaminoheptanedioate(4-) + ADP + phosphate <=> ATP + meso-2,6-diaminopimelic acid dizwitterion + UDP-N-acetylmuramoyl-L-alanyl-D-glutamate(4-)  (intracellular)
   Genes: KPHS_08050

5. UDP-N-acetylmuramoyl-L-alanine:D-glutamate ligase(ADP-forming) (MNXR5205_i), EC 6.3.2.9
   H(+) + ADP + phosphate + UDP-N-acetylmuramoyl-L-alanyl-D-glutamate(4-) <=> UDP-N-acetylmuramoyl-L-alaninate(3-) + ATP + D-glutamate  (intracellular)
   Genes: KPHS_08080

6. UDP-N-acetylmuramate:L-alanine ligase (ADP-forming) (MNXR55986_i), EC 6.3.2.8
   H(+) + UDP-N-acetylmuramoyl-L-alaninate(3-) + ADP + phosphate <=> ATP + L-alanine zwitterion + UDP-N-acetyl-alpha-D-muramate  (intracellular)
   Genes: KPHS_08120

7. UDP-N-acetylmuramate:NADP+ oxidoreductase (MNXR56251_i), EC 1.1.1.158
   H(+) + NADH(2-) + UDP-N-acetyl-3-O-(1-carboxylatovinyl)-alpha-D-glucosamine <=> UDP-N-acetyl-alpha-D-muramate + NAD(+)  (intracellular)
   Genes: KPHS_01910

8. UDP-N-acetylmuramate:NADP+ oxidoreductase (MNXR55988_i), EC 1.1.1.158
   H(+) + UDP-N-acetyl-3-O-(1-carboxylatovinyl)-alpha-D-glucosamine + NADPH <=> NADP(+) + UDP-N-acetyl-alpha-D-muramate  (intracellular)
   Genes: KPHS_01910

9. undecaprenyl-diphosphate phosphohydrolase (MNXR56541_i), EC 3.6.1.27
   H2O + Undecaprenyl diphosphate <=> H(+) + ditrans,octacis-undecaprenyl phosphate + phosphate  (intracellular)
   Genes: KPHS_45900

10. UDPMurAc(oyl-L-Ala-D-gamma-Glu-L-Lys-D-Ala-D-Ala):undecaprenyl-phosphate phospho-N-acetylmuramoyl-pentapeptide-transferase (MNXR59903_i), EC 2.7.8.13
   undecaprenyldiphosphonato-N-acetylmuramoyl-L-alanyl-D-gamma-glutamyl-L-lysyl-D-alanyl-D-alanine + UMP(2-) <=> UDP-N-acetyl-alpha-D-muramoyl-L-alanyl-gamma-D-glutamyl-L-lysyl-D-alanyl-D-alanine + ditrans,octacis-undecaprenyl phosphate  (intracellular)
   Genes: KPHS_08070

11. UDP-N-acetylmuramoyl-L-alanyl-gamma-D-glutamyl-meso-2,6-diaminopimeloyl-D-alanyl-D-alanine:undecaprenyl-phosphate phospho-N-acetylmuramoyl-pentapeptide-transferase (MNXR36199_i), EC 2.7.8.13
   UDP-N-acetylmuramoyl-L-alanyl-D-glutamyl-6-carboxy-L-lysyl-D-alanyl-D-alanine + ditrans,octacis-undecaprenyl phosphate <=> N-acetylmuramoyl-L-alanyl-D-glutamyl-meso-2,6-diaminopimelyl-D-alanyl-D-alanine-diphosphoundecaprenol + UMP(2-)  (intracellular)
   Genes: KPHS_08070

12. UDP-N-acetyl-D-glucosamine:undecaprenyl-diphospho-N-acetylmuramoyl-L-alanyl-gamma-D-glutamyl-meso-2,6-diaminopimeloyl-D-alanyl-D-alanine 4-beta-N-acetylglucosaminlytransferase (MNXR55985_i), EC 2.4.1.227
   H(+) + N-acetylmuramoyl-L-alanyl-D-glutamyl-meso-2,6-diaminopimelyl-D-alanyl-D-alanine-diphosphoundecaprenyl-N-acetylglucosamine + UDP <=> N-acetylmuramoyl-L-alanyl-D-glutamyl-meso-2,6-diaminopimelyl-D-alanyl-D-alanine-diphosphoundecaprenol + UDP-N-acetyl-alpha-D-glucosamine(2-)  (intracellular)
   Genes: KPHS_08100

13. Phosphoenolpyruvate:UDP-N-acetyl-D-glucosamine 1-carboxyvinyl-transferase (MNXR55980_i), EC 2.5.1.7
   UDP-N-acetyl-alpha-D-glucosamine(2-) + phosphoenolpyruvate <=> UDP-N-acetyl-3-O-(1-carboxylatovinyl)-alpha-D-glucosamine + phosphate  (intracellular)
   Genes: KPHS_47380

14. UDP-N-acetyl-D-glucosamine:N-acetyl-alpha-D-muramyl(oyl-L-Ala-gamma-D-Glu-L-Lys-D-Ala-D-Ala)-diphosphoundecaprenol 4-beta-N-acetylglucosaminlytransferase (MNXR55984_i), EC 2.4.1.227
   H(+) + undecaprenyldiphosphonato-N-acetyl-(N-acetylglucosaminyl)muramoyl-L-alanyl-gamma-D-glutamyl-L-lysyl-D-alanyl-D-alanine + UDP <=> undecaprenyldiphosphonato-N-acetylmuramoyl-L-alanyl-D-gamma-glutamyl-L-lysyl-D-alanyl-D-alanine + UDP-N-acetyl-alpha-D-glucosamine(2-)  (intracellular)
   Genes: KPHS_08100

Genes: KPHS_08060, KPHS_08050, KPHS_08120, KPHS_08080, KPHS_08130, KPHS_10610, KPHS_47380, KPHS_01910, KPHS_45900, KPHS_08100, KPHS_08070